One subsystem of BiGGr 562_28744, a genome-scale metabolic model of Escherichia coli (genome 562.28744): 29 reactions and 25 genes.
The model file names no subsystems; reactions are grouped by the subsystem or pathway that their identifiers have in BiGG, VMH, KEGG or MetaCyc, so a group may be only a fragment of its pathway.

1. dihydroorotase, EC 3.5.2.3
   (S)-dihydroorotate + H2O <-> N-carbamoyl-L-aspartate(2-) + hydron  (cytosol)
   Genes: BEBKPJDD_03099

2. orotidine-5'-phosphate decarboxylase, EC 4.1.1.23
   hydron + orotidine 5'-phosphate(3-) -> CO2 + uridine 5'-monophosphate(2-)  (cytosol)
   Genes: BEBKPJDD_02787

3. GMP reductase, EC 1.7.1.7
   guanosine 5'-monophosphate(2-) + 2 hydron + NADPH(4-) -> IMP(2-) + NADP(3-) + ammonium  (cytosol)
   Genes: BEBKPJDD_04235

4. IMP cyclohydrolase, EC 2.1.2.3, 3.5.4.10
   H2O + IMP(2-) <-> 5-formamido-1-(5-phospho-D-ribosyl)imidazole-4-carboxamide(2-)  (cytosol)
   Genes: BEBKPJDD_04797

5. phosphoribosylaminoimidazolecarboxamide formyltransferase, EC 2.1.2.3
   (6R)-10-formyltetrahydrofolate(2-) + 5-amino-1-(5-phospho-D-ribosyl)imidazole-4-carboxamide(2-) <-> 5-formamido-1-(5-phospho-D-ribosyl)imidazole-4-carboxamide(2-) + (6S)-5,6,7,8-tetrahydrofolate(2-)  (cytosol)
   Genes: BEBKPJDD_04797

6. phosphoribosylglycinamide formyltransferase, EC 2.1.2.2
   (6R)-10-formyltetrahydrofolate(2-) + N(1)-(5-phospho-beta-D-ribosyl)glycinamide(1-) <-> N(2)-formyl-N(1)-(5-phospho-beta-D-ribosyl)glycinamide(2-) + hydron + (6S)-5,6,7,8-tetrahydrofolate(2-)  (cytosol)
   Genes: BEBKPJDD_01185

7. phosphoribosylformylglycinamidine synthase, EC 6.3.5.3
   ATP(4-) + N(2)-formyl-N(1)-(5-phospho-beta-D-ribosyl)glycinamide(2-) + L-glutamine + H2O -> ADP(3-) + 2-formamido-N(1)-(5-O-phosphonato-beta-D-ribosyl)acetamidine + L-glutamate(1-) + hydron + phosphate  (cytosol)
   Genes: BEBKPJDD_01125

8. phosphoribosylglycinamide synthase, EC 6.3.4.13
   ATP(4-) + glycine + 5-phospho-beta-D-ribosylaminium(1-) <-> ADP(3-) + N(1)-(5-phospho-beta-D-ribosyl)glycinamide(1-) + hydron + phosphate  (cytosol)
   Genes: BEBKPJDD_04798

9. GAR transformylase-T, EC 2.1.2, 2.1.2.-
   ATP(4-) + formate + N(1)-(5-phospho-beta-D-ribosyl)glycinamide(1-) -> ADP(3-) + N(2)-formyl-N(1)-(5-phospho-beta-D-ribosyl)glycinamide(2-) + hydron + phosphate  (cytosol)
   Genes: BEBKPJDD_02055

10. Phosphoribosylaminoimidazole synthase
   ATP(4-) + 2-formamido-N(1)-(5-O-phosphonato-beta-D-ribosyl)acetamidine -> 5-amino-1-(5-phospho-D-ribosyl)imidazole + ADP(3-) + 2 hydron + phosphate  (cytosol)
   Genes: BEBKPJDD_01186

11. Phosphoribosylaminoimidazole carboxylase
   5-amino-1-(5-phospho-D-ribosyl)imidazole + ATP(4-) + hydrogencarbonate -> 5-carboxylatoamino-1-(5-O-phosphonato-D-ribosyl)imidazole(3-) + ADP(3-) + hydron + phosphate  (cytosol)
   Genes: BEBKPJDD_03808

12. phosphoribosylaminoimidazole carboxylase (mutase rxn), EC 5.4.99.18
   5-amino-1-(5-phosphonato-D-ribosyl)imidazole-4-carboxylate <-> 5-carboxylatoamino-1-(5-O-phosphonato-D-ribosyl)imidazole(3-)  (cytosol)
   Genes: BEBKPJDD_03807

13. IMP dehydrogenase, EC 1.1.1.205
   H2O + IMP(2-) + NAD(1-) -> hydron + NADH(2-) + 5'-xanthylate(2-)  (cytosol)
   Genes: BEBKPJDD_01176

14. GMP synthase, EC 6.3.5.2
   ATP(4-) + L-glutamine + H2O + 5'-xanthylate(2-) -> adenosine 5'-monophosphate(2-) + L-glutamate(1-) + guanosine 5'-monophosphate(2-) + 2 hydron + diphosphate(3-)  (cytosol)
   Genes: BEBKPJDD_01177

15. adenylsuccinate lyase, EC 4.3.2.2
   N(6)-(1,2-dicarboxylatoethyl)-AMP(4-) <-> adenosine 5'-monophosphate(2-) + fumarate(2-)  (cytosol)
   Genes: BEBKPJDD_02968

16. adenylosuccinate lyase, EC 4.3.2.2
   SAICAR(4-) <-> 5-amino-1-(5-phospho-D-ribosyl)imidazole-4-carboxamide(2-) + fumarate(2-)  (cytosol)
   Genes: BEBKPJDD_02968

17. Fumarate dependent DHORD, EC 1.3.98.1
   (S)-dihydroorotate + fumarate(2-) -> orotate + succinate(2-)  (cytosol)

18. orotate phosphoribosyltransferase, EC 2.4.2.10
   orotidine 5'-phosphate(3-) + diphosphate(3-) <-> orotate + 5-O-phosphonato-alpha-D-ribofuranosyl diphosphate(5-)  (cytosol)
   Genes: BEBKPJDD_05182

19. glutamine phosphoribosyldiphosphate amidotransferase, EC 2.4.2.14
   L-glutamine + H2O + 5-O-phosphonato-alpha-D-ribofuranosyl diphosphate(5-) -> L-glutamate(1-) + diphosphate(3-) + 5-phospho-beta-D-ribosylaminium(1-)  (cytosol)
   Genes: BEBKPJDD_01489

20. GMP synthase, EC 6.3.5.2
   ATP(4-) + ammonium + 5'-xanthylate(2-) -> adenosine 5'-monophosphate(2-) + guanosine 5'-monophosphate(2-) + 2 hydron + diphosphate(3-)  (cytosol)
   Genes: BEBKPJDD_01177

21. adenylosuccinate synthase, EC 6.3.4.4
   L-aspartate(1-) + GTP(4-) + IMP(2-) -> N(6)-(1,2-dicarboxylatoethyl)-AMP(4-) + GDP(3-) + 2 hydron + phosphate  (cytosol)
   Genes: BEBKPJDD_04568

22. dihydroorotic acid (menaquinone-8)
   (S)-dihydroorotate + menaquinone-8 -> menaquinol-8 + orotate  (cytosol)
   Genes: BEBKPJDD_03336

23. dihydoorotic acid dehydrogenase (quinone8)
   (S)-dihydroorotate + ubiquinone-8 -> orotate + ubiquinol-8  (cytosol)
   Genes: BEBKPJDD_03336

24. CTP synthase (glutamine), EC 6.3.4.2
   ATP(4-) + L-glutamine + H2O + UTP(4-) -> ADP(3-) + CTP(4-) + L-glutamate(1-) + 2 hydron + phosphate  (cytosol)
   Genes: BEBKPJDD_00781

25. aspartate carbamoyltransferase, EC 2.1.3.2
   L-aspartate(1-) + carbamoyl phosphate(2-) -> N-carbamoyl-L-aspartate(2-) + hydron + phosphate  (cytosol)
   Genes: (BEBKPJDD_04474 and BEBKPJDD_04473) or BEBKPJDD_04473

26. phosphoribosylaminoimidazolesuccinocarboxamide synthase, EC 6.3.2.6
   5-amino-1-(5-phosphonato-D-ribosyl)imidazole-4-carboxylate + L-aspartate(1-) + ATP(4-) -> SAICAR(4-) + ADP(3-) + hydron + phosphate  (cytosol)
   Genes: BEBKPJDD_01210

27. yUMP synthetase
   D-ribofuranose 5-phosphate(2-) + uracil <-> H2O + pseudouridine 5'-phosphate(2-)  (cytosol)
   Genes: BEBKPJDD_01659

28. pseudouridine kinase
   ATP(4-) + pseudouridine -> ADP(3-) + hydron + pseudouridine 5'-phosphate(2-)  (cytosol)
   Genes: BEBKPJDD_01658

29. Purine Nucleoside Phorphoramidase
   N(epsilon)-(5'-guanylyl)-N(alpha)-acetyl-L-lysine methyl ester(1-) + H2O -> guanosine 5'-monophosphate(2-) + N(alpha)-acetyl-L-lysine methyl ester(1+)  (cytosol)
   Genes: BEBKPJDD_03059

Subsystem: Purine and Pyrimidine Biosynthesis